benzimidazolyl adenosylcobamide biosynthesis from adenosylcobinamide-GDP in an organism or community that the file does not name
Subsystem of ecoli (jotech/gapseq), a genome-scale metabolic model of an organism or community that the file does not name. It holds 6 reactions and 3 genes.

1. Nicotinate-nucleotide:dimethylbenzimidazole phospho-D-ribosyltransferase (rxn02897_c0), EC 2.4.2.21
   Nicotinate ribonucleotide + Dimethylbenzimidazole <=> H+ + Niacin + alpha-Ribazole 5'-phosphate  (cytosol)
   Genes: NP_416495.1
   KEGG R04148; MetaNetX MNXR101979

2. alpha-ribazole 5-phosphate phosphatase (rxn03150_c0), EC 3.1.3.73
   H2O + alpha-Ribazole 5'-phosphate => Phosphate + alpha-Ribazole  (cytosol)
   Genes: NP_415171.1
   KEGG R04594; MetaNetX MNXR104116

3. Adenosylcobalamin 5'-phosphate synthase (rxn03538_c0), EC 2.7.8.26
   alpha-Ribazole + Adenosylcobinamide-GDP <=> H+ + GMP + Calomide  (cytosol)
   Genes: NP_416496.1
   KEGG R05223; MetaNetX MNXR95469

4. Nicotinate-nucleotide 5-hydroxybenzimidazole phosphoribosyltransferase (rxn10582_c0), EC 2.4.2.21
   Nicotinate ribonucleotide + 5-hydroxybenzimidazole => H+ + Niacin + N1-(5-Phospho-alpha-D-ribosyl)-5-hydroxybenzimidazole  (cytosol)
   Genes: NP_416495.1

5. adenosylcobinamide-GDP ribazoletransferase (rxn46006_c0), EC 2.7.8.26
   Adenosylcobinamide-GDP + N1-(5-Phospho-alpha-D-ribosyl)-5-hydroxybenzimidazole => H+ + GMP + Coalpha-[alpha-(5-hydroxybenzimidazolyl)]-Cobeta-adenosylcobamide 5'-phosphate  (cytosol)
   Genes: NP_416496.1

6. adenosylcobalamin/?-ribazole phosphatase (rxn48494_c0), EC 3.1.3.73
   H2O + Coalpha-[alpha-(5-hydroxybenzimidazolyl)]-Cobeta-adenosylcobamide 5'-phosphate => Phosphate + Coalpha-[alpha-(5-hydroxybenzimidazolyl)]-Cobeta-adenosylcobamide  (cytosol)
   Genes: NP_415171.1